tl1_transposed_filled_constrained (YahyaFarooqi/AntiGEM): Amino acids and related molecules
Organism: Bacillus subtilis subsp. subtilis str. 168
11 reactions and 12 genes.
The model file names no subsystems; reactions are grouped by the subsystem or pathway that their identifiers have in BiGG, VMH, KEGG or MetaCyc, so a group may be only a fragment of its pathway.

1. Tetrahydrodipicolinate acetyltransferase, EC 2.3.1.-, 2.3.1.89
   Acetyl-CoA + H2O + 2,3,4,5-Tetrahydrodipicolinate → N Acetyl L 2 amino 6 oxopimelate + Coenzyme A  (cytosol)
   Genes: dapH [BSU14180]

2. Acetyl L L diaminopimelate aminotransferase
   N Acetyl L 2 amino 6 oxopimelate + L-Glutamate → N6 Acetyl LL 2 6 diaminopimelate + 2-Oxoglutarate  (cytosol)
   Genes: dapX [BSU14000]

3. N6 acetyl LL 2 6 diaminoheptanedioate amidohydrolase
   N6 Acetyl LL 2 6 diaminopimelate + H2O → LL-2,6-Diaminoheptanedioate + Acetate  (cytosol)
   Genes: dapI [BSU14190]

4. Imidazole glycerol 3 phosphate synthase, EC 4.1.3.-, 2.4.2.-
   L-Glutamine + 5-[(5-phospho-1-deoxyribulos-1-ylamino)methylideneamino]-1-(5-phosphoribosyl)imidazole-4-carboxamide → 5-Amino-1-(5-Phospho-D-ribosyl)imidazole-4-carboxamide + D-erythro-1-(Imidazol-4-yl)glycerol 3-phosphate + L-Glutamate + 2 H+  (cytosol)
   Genes: hisF [BSU34870]

5. Imidazoleglycerol phosphate dehydratase, EC 4.2.1.19
   D-erythro-1-(Imidazol-4-yl)glycerol 3-phosphate + H+ → H2O + 3-(Imidazol-4-yl)-2-oxopropyl phosphate  (cytosol)
   Genes: hisB [BSU34900]

6. Histidinol phosphate transaminase, EC 2.6.1.9
   L-Glutamate + 3-(Imidazol-4-yl)-2-oxopropyl phosphate → 2-Oxoglutarate + H+ + L-Histidinol phosphate  (cytosol)
   Genes: hisH [BSU34890] or hisC [BSU22620]

7. Ornithine transacetylase, EC 2.3.1.35
   N2-Acetyl-L-ornithine + L-Glutamate → N-Acetyl-L-glutamate + L Ornithine  (cytosol)
   Genes: argJ [BSU11200]

8. Ornithine carbamoyltransferase, EC 2.1.3.3
   Carbamoyl phosphate + L Ornithine → L-Citrulline + H+ + Phosphate  (cytosol)
   Genes: argF [BSU11250]

9. Dihydroxy acid dehydratase  2 3 dihydroxy 3 methylpentanoate
   (R)-2,3-Dihydroxy-3-methylpentanoate → R 2 Oxo 3 methylpentanoate + H2O  (cytosol)
   Genes: ilvD [BSU21870]

10. Isoleucine dehydrogenase, EC 1.4.1.20, 1.4.1.9
   R 2 Oxo 3 methylpentanoate + H+ + Nicotinamide adenine dinucleotide - reduced + Ammonium → H2O + L-Isoleucine + Nicotinamide adenine dinucleotide  (cytosol)
   Genes: bcd [BSU24080]

11. Phosphoribosyl AMP cyclohydrolase, EC 3.5.4.19
   H2O + H+ + 1-(5-Phosphoribosyl)-AMP → 1-(5-Phosphoribosyl)-5-[(5-phosphoribosylamino)methylideneamino]imidazole-4-carboxamide  (cytosol)
   Genes: hisIE [BSU34860]